One subsystem of 160490.10 (emmamglass/PATHGENN), a genome-scale metabolic model of Streptococcus pyogenes M1 GAS: 5 reactions and 7 genes.
The model file names no subsystems; reactions are grouped by the subsystem or pathway that their identifiers have in BiGG, VMH, KEGG or MetaCyc, so a group may be only a fragment of its pathway.
The model names genes by KEGG entries, such as spy:SPy_2202. These are probably homologs, not this organism's own genes.

1. GALU, EC 2.7.7.9
   Glucose-1-phosphate + UTP ⇌ UDP-glucose + PPi  (cytosol)
   Genes: spy:SPy_2202 or spy:SPy_0224

2. Ribulose Phosphate 3 Epimerase, EC 5.-.-.-, 5.1.3.1, 5.1.3.22
   L-ribulose-5-phosphate ⇌ L-Xylulose 5-phosphate  (cytosol)
   Genes: sula:BFU36_07145 or spy:SPy_0178

3. L-ribulose-5-phosphate 4-epimerase, EC 5.1.3.4
   L-ribulose-5-phosphate ⇌ D-Xylulose5-phosphate  (cytosol)
   Genes: spy:SPy_0179

4. 3-dehydro-L-gulonate-6-phosphate carboxy-lyase, EC 4.1.1.85
   3-keto-L-gulonate-6-phosphate + H+ → CO2 + L-Xylulose 5-phosphate  (cytosol)
   Genes: spy:SPy_0177

5. 2-Dehydro-3-deoxy-D-gluconate:NAD+ 5-oxidoreductase, EC 1.1.1.125, 1.1.1.127
   NAD + 2-keto-3-deoxygluconate ⇌ 2,5-Diketo-3-deoxy-D-gluconate + NADH + H+  (cytosol)
   Genes: saga:M5M_08075

Genes: spy:SPy_2202, spy:SPy_0224, sula:BFU36_07145, spy:SPy_0178, spy:SPy_0179, spy:SPy_0177, saga:M5M_08075

Subsystem: Pentose and glucuronate interconversions